# Biosynthesis of amino acids - Gallus gallus (chicken)
KEGG pathway gga01230
Organism: Gallus gallus (chicken) (Eukaryotes > Animals > Birds > Galliformes)
Projected from a reference pathway through KEGG orthologs, so not all of it need apply to this organism.
Class: Pathway map

This map presents a modular architecture of the biosynthesis pathways of twenty amino acids, which may be viewed as consisting of the core part and its extensions. The core part is the KEGG module for conversion of three-carbon compounds from glyceraldehyde-3P to pyruvate, together with the pathways around serine and glycine. This KEGG module is the most conserved one in the KEGG MODULE database and is found in almost all the completely sequenced genomes. The extensions are the pathways containing the reaction modules RM001, RM033, RM032, and RM002 for biosynthesis of branched-chain amino acids (left) and basic amino acids (bottom), and the pathways for biosynthesis of histidine and aromatic amino acids (top right). It is interesting to note that the so-called essential amino acids that cannot be synthesized in human and other organisms generally appear in these extensions. Furthermore, the bottom extension of basic amino acids appears to be most divergent containing multiple pathways for lysine biosynthesis and multiple gene sets for arginine biosynthesis.

Glycolysis, core module involving three-carbon compounds (module M00002, complete in this genome):
1. Glycerone phosphate <=> D-Glyceraldehyde 3-phosphate. D-Glyceraldehyde 3-phosphate <=> Glycerone phosphate (R01015, EC 5.3.1.1). Catalysed by triosephosphate isomerase (TIM): TPI1 (396435).
2. D-Glyceraldehyde 3-phosphate <=> 3-Phospho-D-glyceroyl phosphate. D-Glyceraldehyde 3-phosphate + Orthophosphate + NAD+ <=> 3-Phospho-D-glyceroyl phosphate + NADH + H+ (R01061, EC 1.2.1.12). Catalysed by glyceraldehyde 3-phosphate dehydrogenase (phosphorylating): GAPDH (374193).
3. 3-Phospho-D-glyceroyl phosphate <=> 3-Phospho-D-glycerate. ATP + 3-Phospho-D-glycerate <=> ADP + 3-Phospho-D-glyceroyl phosphate (R01512, EC 2.7.2.3). Catalysed by phosphoglycerate kinase: PGK2 (395833).
4. 3-Phospho-D-glycerate <=> 2-Phospho-D-glycerate. 2-Phospho-D-glycerate <=> 3-Phospho-D-glycerate (R01518, EC 5.4.2.11). Catalysed by 2,3-bisphosphoglycerate-dependent phosphoglycerate mutase: PGAM1 (428969).
5. 2-Phospho-D-glycerate <=> Phosphoenolpyruvate. 2-Phospho-D-glycerate <=> Phosphoenolpyruvate + H2O (R00658, EC 4.2.1.11). Catalysed by enolase 1/2/3: ENO2 (395689), ENO1 (396017); enolase 4: ENO4 (423918).
6. Phosphoenolpyruvate => Pyruvate. ATP + Pyruvate <=> ADP + Phosphoenolpyruvate (R00200, EC 2.7.1.40). Catalysed by pyruvate kinase: PKLR (396456).

Urea cycle (module M00029, complete in this genome):
1. Ammonia => Carbamoyl phosphate. 2 ATP + Ammonia + CO2 + H2O <=> 2 ADP + Orthophosphate + Carbamoyl phosphate (R00149, EC 6.3.4.16). Catalysed by carbamoyl-phosphate synthase (ammonia): CPS1 (428994).
2. Carbamoyl phosphate + L-Ornithine => L-Citrulline. Carbamoyl phosphate + L-Ornithine <=> Orthophosphate + L-Citrulline (R01398, EC 2.1.3.3). Catalysed by ornithine carbamoyltransferase: OTC (395735).
3. L-Citrulline + L-Aspartate => N-(L-Arginino)succinate. ATP + L-Citrulline + L-Aspartate <=> AMP + Diphosphate + N-(L-Arginino)succinate (R01954, EC 6.3.4.5). Catalysed by argininosuccinate synthase: ASS1 (417185).
4. N-(L-Arginino)succinate => L-Arginine + Fumarate. N-(L-Arginino)succinate <=> Fumarate + L-Arginine (R01086, EC 4.3.2.1). Catalysed by argininosuccinate lyase: ASL1 (396498), ASL (417545).
5. L-Arginine => L-Ornithine + Urea. L-Arginine + H2O <=> L-Ornithine + Urea (R00551, EC 3.5.3.1). Catalysed by arginase: ARG2 (423272).

Pentose phosphate pathway, non-oxidative phase, fructose-6P => ribose-5P (module M00007, complete in this genome):
1. D-Fructose 6-phosphate + D-Glyceraldehyde 3-phosphate <=> D-Erythrose 4-phosphate + D-Xylulose 5-phosphate (R01067, EC 2.2.1.1). Catalysed by transketolase: TKT (415991).
2. D-Erythrose 4-phosphate + D-Fructose 6-phosphate <=> Sedoheptulose 7-phosphate + D-Glyceraldehyde 3-phosphate. Sedoheptulose 7-phosphate + D-Glyceraldehyde 3-phosphate <=> D-Erythrose 4-phosphate + D-Fructose 6-phosphate (R08575, EC 2.2.1.2). Catalysed by transaldolase: TALDO1 (423019).
3. Sedoheptulose 7-phosphate + D-Glyceraldehyde 3-phosphate <=> D-Ribose 5-phosphate + D-Xylulose 5-phosphate (R01641, EC 2.2.1.1). Catalysed by transketolase: TKT.
4. D-Xylulose 5-phosphate <=> D-Ribulose 5-phosphate. D-Ribulose 5-phosphate <=> D-Xylulose 5-phosphate (R01529, EC 5.1.3.1). Catalysed by ribulose-phosphate 3-epimerase: RPEL1 (770045).
5. D-Ribulose 5-phosphate <=> D-Ribose 5-phosphate. D-Ribose 5-phosphate <=> D-Ribulose 5-phosphate (R01056, EC 5.3.1.6). Catalysed by ribose 5-phosphate isomerase A: RPIA (422931).

Citrate cycle, first carbon oxidation, oxaloacetate => 2-oxoglutarate (module M00010, complete in this genome):
1. Oxaloacetate + Acetyl-CoA => Citrate. Citrate + CoA <=> Acetyl-CoA + H2O + Oxaloacetate (R00351, EC 2.3.3.1). Catalysed by citrate synthase: CS (100858903).
2. Citrate => Isocitrate. Citrate <=> cis-Aconitate + H2O (R01325, EC 4.2.1.3). Catalysed by aconitate hydratase: ACO1 (373916), ACO2 (374009). Then: Isocitrate <=> cis-Aconitate + H2O (R01900, EC 4.2.1.3). Catalysed by aconitate hydratase: ACO1, ACO2. Alternatively: Citrate <=> Isocitrate (R01324, EC 4.2.1.3). Catalysed by aconitate hydratase: ACO1, ACO2.
3. Isocitrate => 2-Oxoglutarate. Isocitrate + NADP+ <=> Oxalosuccinate + NADPH + H+ (R01899, EC 1.1.1.42). Catalysed by isocitrate dehydrogenase: IDH1 (424112), IDH2 (431056). Then: Oxalosuccinate <=> 2-Oxoglutarate + CO2 (R00268, EC 1.1.1.42). Catalysed by isocitrate dehydrogenase: IDH1, IDH2. Alternatively: Isocitrate + NADP+ <=> 2-Oxoglutarate + CO2 + NADPH + H+ (R00267, EC 1.1.1.42). Catalysed by isocitrate dehydrogenase: IDH1, IDH2. Alternatively: Isocitrate + NAD+ <=> 2-Oxoglutarate + CO2 + NADH + H+ (R00709, EC 1.1.1.41). Catalysed by isocitrate dehydrogenase (NAD+): IDH3A (415362), IDH3B (426573).

Serine biosynthesis, glycerate-3P => serine (module M00020, complete in this genome):
1. 3-Phospho-D-glycerate <=> 3-Phosphonooxypyruvate. 3-Phospho-D-glycerate + NAD+ <=> 3-Phosphonooxypyruvate + NADH + H+ (R01513, EC 1.1.1.95). Catalysed by D-3-phosphoglycerate dehydrogenase / 2-oxoglutarate reductase: PHGDH (424381).
2. 3-Phosphonooxypyruvate <=> O-Phospho-L-serine. O-Phospho-L-serine + 2-Oxoglutarate <=> 3-Phosphonooxypyruvate + L-Glutamate (R04173, EC 2.6.1.52). Catalysed by phosphoserine aminotransferase: PSAT1 (427263).
3. O-Phospho-L-serine => L-Serine. O-Phospho-L-serine + H2O <=> L-Serine + Orthophosphate (R00582, EC 3.1.3.3). Catalysed by phosphoserine phosphatase: PSPH (417540).

Proline biosynthesis, glutamate => proline (module M00015, complete in this genome):
1. L-Glutamate => L-Glutamyl 5-phosphate. ATP + L-Glutamate <=> ADP + L-Glutamyl 5-phosphate (R00239, EC 2.7.2.11). Catalysed by delta-1-pyrroline-5-carboxylate synthetase: ALDH18A1 (423976).
2. L-Glutamyl 5-phosphate => L-Glutamate 5-semialdehyde. L-Glutamate 5-semialdehyde + Orthophosphate + NADP+ <=> L-Glutamyl 5-phosphate + NADPH + H+ (R03313, EC 1.2.1.41). Catalysed by delta-1-pyrroline-5-carboxylate synthetase: ALDH18A1.
3. L-Glutamate 5-semialdehyde => (S)-1-Pyrroline-5-carboxylate. L-Glutamate 5-semialdehyde <=> (S)-1-Pyrroline-5-carboxylate + H2O (R03314). Non-enzymatic.
4. (S)-1-Pyrroline-5-carboxylate => L-Proline. L-Proline + NADP+ <=> (S)-1-Pyrroline-5-carboxylate + NADPH + H+ (R01251, EC 1.5.1.2). Catalysed by pyrroline-5-carboxylate reductase: PYCR3 (420293), PYCR1 (769203).

Cysteine biosynthesis, homocysteine + serine => cysteine (module M00338, complete in this genome):
1. L-Serine + L-Homocysteine => L-Cystathionine. L-Serine + L-Homocysteine <=> L-Cystathionine + H2O (R01290, EC 4.2.1.22). Catalysed by cystathionine beta-synthase: CYLY (418544), CBS (418545).
2. L-Cystathionine => L-Cysteine. L-Cystathionine + H2O <=> L-Cysteine + Ammonia + 2-Oxobutanoate (R01001, EC 4.4.1.1). Catalysed by cystathionine gamma-lyase: CTH (424716).

Further reactions:
* 3-Methyl-2-oxobutanoic acid <=> L-Valine. L-Valine + 2-Oxoglutarate <=> 3-Methyl-2-oxobutanoic acid + L-Glutamate (R01214, EC 2.6.1.42). Catalysed by branched-chain amino acid aminotransferase: BCAT1 (418193).
* (S)-3-Methyl-2-oxopentanoic acid <=> L-Isoleucine. L-Isoleucine + 2-Oxoglutarate <=> (S)-3-Methyl-2-oxopentanoic acid + L-Glutamate (R02199, EC 2.6.1.42). Catalysed by branched-chain amino acid aminotransferase: BCAT1.
* L-Homocysteine => L-Methionine. 5-Methyltetrahydrofolate + L-Homocysteine <=> Tetrahydrofolate + L-Methionine (R00946, EC 2.1.1.13). Catalysed by 5-methyltetrahydrofolate--homocysteine methyltransferase: MTR (422069).
* L-Threonine => 2-Oxobutanoate. L-Threonine <=> 2-Oxobutanoate + Ammonia (R00996, EC 4.3.1.19). Catalysed by threonine dehydratase: SRRL (423635); L-serine/L-threonine ammonia-lyase: SDSL (417030).
* L-Methionine => S-Adenosyl-L-methionine. Orthophosphate + Diphosphate + S-Adenosyl-L-methionine <=> ATP + L-Methionine + H2O (R00177, EC 2.5.1.6). Catalysed by S-adenosylmethionine synthetase: MAT2L2 (107049542), MAT2B (416165), MAT1A (423628), MAT2L (427292).
* N-Acetylornithine => L-Ornithine. N-Acetylornithine + H2O <=> Acetate + L-Ornithine (R00669, EC 3.5.1.14). Catalysed by aminoacylase: ACY1 (100858836).
* D-Fructose 6-phosphate <=> D-Fructose 1,6-bisphosphate. ATP + D-Fructose 6-phosphate <=> ADP + D-Fructose 1,6-bisphosphate (R00756, EC 2.7.1.11). Catalysed by 6-phosphofructokinase 1: PFKM (374064), PFKP (428411), PFKL (769850).
* D-Fructose 1,6-bisphosphate <=> D-Glyceraldehyde 3-phosphate. D-Fructose 1,6-bisphosphate <=> Glycerone phosphate + D-Glyceraldehyde 3-phosphate (R01068, EC 4.1.2.13). Catalysed by fructose-bisphosphate aldolase, class I: ALDOC (395492), ALDOB (427308).
* Phenylpyruvate => L-Phenylalanine. L-Phenylalanine + 2-Oxoglutarate <=> Phenylpyruvate + L-Glutamate (R00694, EC 2.6.1.1). Catalysed by aspartate aminotransferase, cytoplasmic: GOT1 (396261); aspartate aminotransferase, mitochondrial: GOT2 (396533).
* 3-(4-Hydroxyphenyl)pyruvate => L-Tyrosine. L-Tyrosine + 2-Oxoglutarate <=> 3-(4-Hydroxyphenyl)pyruvate + L-Glutamate (R00734, EC 2.6.1.1). Catalysed by aspartate aminotransferase, cytoplasmic: GOT1; aspartate aminotransferase, mitochondrial: GOT2.
* D-Ribose 5-phosphate => 5-Phospho-alpha-D-ribose 1-diphosphate. ATP + D-Ribose 5-phosphate <=> AMP + 5-Phospho-alpha-D-ribose 1-diphosphate (R01049, EC 2.7.6.1). Catalysed by ribose-phosphate pyrophosphokinase: PRPS2 (418639), PRPS1L1 (422185).
* Pyruvate => Oxaloacetate. ATP + Pyruvate + HCO3- <=> ADP + Orthophosphate + Oxaloacetate (R00344, EC 6.4.1.1). Catalysed by pyruvate carboxylase: PC (374263).
* L-Aspartate <=> Oxaloacetate. L-Aspartate + 2-Oxoglutarate <=> Oxaloacetate + L-Glutamate (R00355, EC 2.6.1.1). Catalysed by aspartate aminotransferase, cytoplasmic: GOT1; aspartate aminotransferase, mitochondrial: GOT2.
* L-Aspartate => L-Asparagine. ATP + L-Aspartate + L-Glutamine + H2O <=> AMP + Diphosphate + L-Asparagine + L-Glutamate (R00578, EC 6.3.5.4). Catalysed by asparagine synthase (glutamine-hydrolysing): ASNS (420574).
* L-Glutamate => L-Glutamine. ATP + L-Glutamate + Ammonia <=> ADP + Orthophosphate + L-Glutamine (R00253, EC 6.3.1.2). Catalysed by glutamine synthetase: GLUL (396489), GSL (417253).
* L-Threonine <=> Glycine. L-Threonine <=> Glycine + Acetaldehyde (R00751, EC 4.1.2.48). Catalysed by threonine aldolase: 101747660.
* Glycine <=> L-Serine. 5,10-Methylenetetrahydrofolate + Glycine + H2O <=> Tetrahydrofolate + L-Serine (R00945, EC 2.1.2.1). Catalysed by glycine hydroxymethyltransferase: SHMT1 (416520).
* L-Serine => Pyruvate. L-Serine <=> Pyruvate + Ammonia (R00220, EC 4.3.1.17, 4.3.1.19). Catalysed by threonine dehydratase: SRRL; L-serine/L-threonine ammonia-lyase: SDSL.
* 2-Oxoglutarate <=> L-Glutamate. L-Alanine + 2-Oxoglutarate <=> Pyruvate + L-Glutamate (R00258, EC 2.6.1.2). Catalysed by alanine transaminase: GPT2 (415746).
* (S)-1-Pyrroline-5-carboxylate => L-Proline. L-Proline + NAD+ <=> (S)-1-Pyrroline-5-carboxylate + NADH + H+ (R01248, EC 1.5.1.2). Catalysed by pyrroline-5-carboxylate reductase: PYCR3, PYCR1.
* L-Phenylalanine => L-Tyrosine. Tetrahydrobiopterin + L-Phenylalanine + Oxygen <=> Dihydrobiopterin + L-Tyrosine + H2O (R01795, EC 1.14.16.1). Catalysed by phenylalanine-4-hydroxylase: PAH (408024).
* L-Leucine <=> 4-Methyl-2-oxopentanoate. L-Leucine + 2-Oxoglutarate <=> 4-Methyl-2-oxopentanoate + L-Glutamate (R01090, EC 2.6.1.42). Catalysed by branched-chain amino acid aminotransferase: BCAT1.

Modules complete in this genome:
* Serine biosynthesis, glycerate-3P => serine (M00020)
* Urea cycle (M00029)
* Cysteine biosynthesis, homocysteine + serine => cysteine (M00338)
* Citrate cycle, first carbon oxidation, oxaloacetate => 2-oxoglutarate (M00010)
* Glycolysis, core module involving three-carbon compounds (M00002)
* PRPP biosynthesis, ribose-5P => PRPP (M00005)
* Pentose phosphate pathway, non-oxidative phase, fructose-6P => ribose-5P (M00007)
* Proline biosynthesis, glutamate => proline (M00015)
* Arginine biosynthesis, ornithine => arginine (M00844)
